Lactobacillus crispatus FB077-07 (Tjmoutinho/Lactobacillus): genome-scale metabolic model of Lactobacillus crispatus
File 883092.3.xml in the GitHub repository Tjmoutinho/Lactobacillus.

The model has 951 reactions, 1036 metabolites and 442 genes. Metabolites by compartment: cytosol 943, extracellular 93.
The model file names no subsystems; reactions are grouped by the subsystem or pathway that their identifiers have in BiGG, VMH, KEGG or MetaCyc, so a group may be only a fragment of its pathway.

Subsystems (reactions, genes):
- Reactions with no subsystem: 274, 189
- Transport: 97, 78
- Exchange and demand reactions: 94, 0
- Purine metabolism: 37, 28
- Pyrimidine metabolism: 36, 37
- Porphyrin and chlorophyll metabolism: 24, 1
- Fatty acid biosynthesis: 18, 5
- Glycolysis / Gluconeogenesis: 17, 22
- Glycine, serine and threonine metabolism: 15, 14
- Pentose phosphate pathway: 15, 14
- Amino sugar and nucleotide sugar metabolism: 14, 13
- Ubiquinone and other terpenoid-quinone biosynthesis: 11, 1
- Starch and sucrose metabolism: 10, 8
- Arginine and proline metabolism: 10, 10
- Pantothenate and CoA biosynthesis: 9, 6
- Galactose metabolism: 9, 10
- Alanine, aspartate and glutamate metabolism: 8, 7
- Pentose and glucuronate interconversions: 8, 10
- Riboflavin metabolism: 8, 9
- Glycerophospholipid metabolism: 8, 8
- Pyruvate metabolism: 8, 8
- One carbon pool by folate: 8, 5
- Nicotinate and nicotinamide metabolism: 8, 7
- Peptidoglycan biosynthesis: 7, 4
- Lysine biosynthesis: 7, 4
- Terpenoid backbone biosynthesis: 7, 7
- Naphthalene degradation: 7, 3
- Propanoate metabolism: 6, 8
- Primary bile acid biosynthesis: 6, 2
- Vitamin B6 metabolism: 6, 4
- Fatty acid elongation: 6, 1
- Fructose and mannose metabolism: 6, 8
- Anthocyanin biosynthesis: 6, 1
- Folate biosynthesis: 6, 2
- Thiamine metabolism: 6, 5
- Tryptophan metabolism: 5, 2
- Cysteine and methionine metabolism: 5, 6
- Glyoxylate and dicarboxylate metabolism: 5, 5
- Sphingolipid metabolism: 4, 3
- Atrazine degradation: 4, 3
- Geraniol degradation: 4, 2
- Steroid biosynthesis: 4, 1
- Retinol metabolism: 4, 3
- Histidine metabolism: 4, 4
- Tyrosine metabolism: 4, 4
- superpathway of chorismate metabolism: 3, 1
- Chloroalkane and chloroalkene degradation: 3, 3
- Drug metabolism - cytochrome P450: 3, 2
- Glutathione metabolism: 3, 3
- Valine, leucine and isoleucine degradation: 3, 1
- D-Glutamine and D-glutamate metabolism: 3, 3
- Limonene and pinene degradation: 2, 1
- Methane metabolism: 2, 4
- Taurine and hypotaurine metabolism: 2, 3
- Phenylalanine metabolism: 2, 3
- Fatty Acid Degradation: 2, 3
- Carbon fixation in photosynthetic organisms: 2, 3
- Ether lipid metabolism: 2, 1
- Ascorbate and aldarate metabolism: 2, 2
- Polycyclic aromatic hydrocarbon degradation: 2, 1
- D-Alanine metabolism: 2, 2
- Carotenoid biosynthesis: 2, 2
- Glycerolipid metabolism: 2, 3
- Glycosphingolipid biosynthesis - ganglio series: 2, 2
- S-adenosyl-L-methionine cycle I: 1, 1
- (aminomethyl)phosphonate degradation: 1, 1
- beta-Alanine metabolism: 1, 2
- Phosphonate and phosphinate metabolism: 1, 1
- pyruvate fermentation to opines: 1, 1
- L-proline biosynthesis II (from arginine): 1, 1
- poly(ribitol phosphate) wall teichoic acid biosynthesis I (B. subtilis): 1, 1
- fructan biosynthesis: 1, 1
- glycerol degradation I: 1, 1
- citrate lyase activation: 1, 1
- Clavulanic acid biosynthesis: 1, 1
- succinoglycan biosynthesis: 1, 1
- Lysine degradation: 1, 0
- Flavone and flavonol biosynthesis: 1, 1
- Butanoate metabolism: 1, 1
- Streptomycin biosynthesis: 1, 2
- rubber biosynthesis: 1, 1
- Nitrogen metabolism: 1, 1
- sophoraflavanone G biosynthesis: 1, 1
- heterolactic fermentation: 1, 1
- ATP biosynthesis: 1, 5
- Citrate cycle (TCA cycle): 1, 1
- Lipopolysaccharide biosynthesis: 1, 1
- superpathway of methylglyoxal degradation: 1, 1
- aerobic respiration I (cytochrome c): 1, 1
- dibenzothiophene desulfurization: 1, 1
- lactose degradation II: 1, 1
- Cyanoamino acid metabolism: 1, 1
- Metabolism of xenobiotics by cytochrome P450: 1, 2
- Benzoate degradation: 1, 2
- L-methionine salvage from L-homocysteine: 1, 1
- vicianin bioactivation: 1, 1
- L-lysine biosynthesis V: 1, 1
- Drug metabolism - other enzymes: 1, 1
- C5-Branched dibasic acid metabolism: 1, 1
- sedoheptulose bisphosphate bypass: 1, 3
- pentose phosphate pathway (oxidative branch) I: 1, 1
- superpathway of pentose and pentitol degradation: 1, 2
- superpathway of ergosterol biosynthesis I: 1, 0
- enterobacterial common antigen biosynthesis: 1, 0
- L-leucine degradation I: 1, 0
- L-isoleucine degradation I: 1, 0

Biomass reaction GramPositiveBiomass auto biomass: 41.2914 ATP + 0.00793966 NAD + 0.00793966 NADP + 0.00793966 CoA + 0.00793966 FAD + 0.00793966 Pyridoxal phosphate + 0.00793966 S-Adenosyl-L-methionine + 0.261005 L-Glutamate + 0.00793966 Heme + 0.00793966 Mn2+ + 0.409331 Glycine + 0.00793966 Zn2+ + 0.267561 L-Alanine + 0.0424026 GTP + 0.323695 L-Lysine + 0.148326 L-Aspartate + 0.00793966 GSH + 0.00793966 Sulfate + 0.193398 L-Arginine + 0.0261242 CTP + 0.261005 L-Glutamine + 0.216753 L-Serine + 0.00793966 TPP + 0.00793966 Cu2+ + 0.113498 L-Methionine + 0.0282247 UTP + 0.00793966 Ca2+ + 0.0544956 L-Tryptophan + 0.176189 L-Phenylalanine + 41.257 H+ + 0.11104 L-Tyrosine + 0.056954 L-Cysteine + 0.00793966 Tetrahydrofolate + 0.00793966 Cl- + 0.34746 L-Leucine + 0.0170132 dATP + 0.00793966 Putrescine + 0.0819482 L-Histidine + 0.161028 L-Proline + 0.148326 L-Asparagine + 0.00793966 Co2+ + 0.307716 L-Valine + 0.186842 L-Threonine + 0.00793966 Calomide + 0.00793966 10-Formyltetrahydrofolate + 0.00793966 K+ + 0.00793966 Riboflavin + 0.00986389 dGTP + 0.00793966 Mg + 0.00793966 Spermidine + 0.270429 L-Isoleucine + 0.00793966 5-Methyltetrahydrofolate + 0.00986389 dCTP + 0.0170132 TTP + 0.00793966 Siroheme + 0.00180606 Bactoprenyl diphosphate + 0.00793966 Fe2+ + 0.00793966 fe3 + 0.00180606 tcam + 0.00793966 ACP + 0.00793966 2-Demethylmenaquinone 8 + 0.00793966 Menaquinone 8 + 0.00858713 phosphatidylethanolamine dioctadecanoyl + 0.00858713 Phosphatidylglycerol dioctadecanoyl + 0.00793966 Ubiquinone-8 + 0.00180606 Peptidoglycan polymer (n subunits) + 0.00180606 glycerol teichoic acid (n=45), linked, unsubstituted + 0.00180606 glycerol teichoic acid (n=45), linked, D-ala substituted + 0.00180606 glycerol teichoic acid (n=45), linked, glucose substituted + 0.00858713 Diisoheptadecanoylphosphatidylethanolamine + 0.00858713 Dianteisoheptadecanoylphosphatidylethanolamine + 0.00858713 Diisoheptadecanoylphosphatidylglycerol + 0.00858713 Dianteisoheptadecanoylphosphatidylglycerol + 0.00180606 Stearoyllipoteichoic acid (n=24), linked, unsubstituted + 0.00180606 Isoheptadecanoyllipoteichoic acid (n=24), linked, unsubstituted + 0.00180606 Anteisoheptadecanoyllipoteichoic acid (n=24), linked, unsubstituted + 0.00180606 Stearoyllipoteichoic acid (n=24), linked, glucose substituted + 0.00180606 Isoheptadecanoyllipoteichoic acid (n=24), linked, glucose substituted + 0.00180606 Anteisoheptadecanoyllipoteichoic acid (n=24), linked, glucose substituted + 0.00180606 Stearoyllipoteichoic acid (n=24), linked, N-acetyl-D-glucosamine + 0.00180606 Isoheptadecanoyllipoteichoic acid (n=24), linked, N-acetyl-D-glucosamine + 0.00180606 Anteisoheptadecanoyllipoteichoic acid (n=24), linked, N-acetyl-D-glucosamine + 0.00180606 Stearoyllipoteichoic acid (n=24), linked, D-alanine substituted + 0.00180606 Isoheptadecanoyllipoteichoic acid (n=24), linked, D-alanine substituted + 0.00180606 Anteisoheptadecanoyllipoteichoic acid (n=24), linked, D-alanine substituted + 0.00858713 Stearoylcardiolipin (B. subtilis) + 0.00858713 Isoheptadecanoylcardiolipin (B. subtilis) + 0.00858713 Anteisoheptadecanoylcardiolipin (B. subtilis) + Protein biosynthesis + DNA replication + RNA transcription => 45.354 H2O + 41.257 ADP + 41.2491 Phosphate + 0.1849 PPi + 0.00793966 Dimethylbenzimidazole + 0.00793966 Cobinamide + Biomass + 0.00793966 apo-ACP + 0.00722423 Peptidoglycan polymer (n-1 subunits)